Path2Models BMID000000140634: Biosynthesis of unsaturated fatty acids
Organism: Rickettsia rickettsii str. Hauke
7 reactions and 5 genes.
The model assigns no subsystems; reactions are grouped by the KEGG pathway of their KEGG reaction, so a group may be only a fragment of its pathway. Arrows are two-way because the pipeline did not curate directions.

reaction | equation | compartment | EC | gene rule | PMID
MNXR1839_i: R07765 | H(+) + NADH(2-) + (2E)-Octadecenoyl-[acp] <=> Octadecanoyl-[acyl-carrier protein] + NAD(+) | intracellular | 1.3.1.93 | RPM_02765 | -
MNXR59480_i: Acyl-[acyl-carrier-protein],hydrogen-donor:oxygen oxidoreductase | Oleoyl-[acyl-carrier protein] + 2 H2O + an oxidized electron acceptor <=> Octadecanoyl-[acyl-carrier protein] + AH2 + dioxygen | intracellular | 1.14.19.2 | RPM_00385 | -
MNXR14994_i: steroyl-CoA,hydrogen-donor:oxygen oxidoreductase | 2 H(+) + 2 ferrocytochrome b5 + stearoyl-CoA(4-) + dioxygen <=> 2 ferricytochrome b5 + 2 H2O + oleoyl-CoA(4-) | intracellular | 1.14.19.1 | RPM_00385 | -
MNXR148_i: R07764 | H2O + (2E)-Octadecenoyl-[acp] <=> 3-Hydroxyoctadecanoyl-[acp] | intracellular | 4.2.1.134 | RPM_00040 | -
MNXR192_i: R07763 | H(+) + 3-Oxostearoyl-[acp] + NADPH <=> 3-Hydroxyoctadecanoyl-[acp] + NADP(+) | intracellular | 1.1.1.100 | RPM_06520 | -
MNXR60504_i: R07759 | H(+) + 3-oxooctadecanoyl-CoA(4-) + NADPH <=> 3-hydroxyoctadecanoyl-CoA(4-) + NADP(+) | intracellular | 1.1.1.-, 1.1.1.211, 1.1.1.330 | RPM_06520 | -
MNXR36453_i: R07762 | CO(2) + 3-Oxostearoyl-[acp] + holo-[acyl-carrier protein] <=> carboxyacetyl-[acyl-carrier protein] + palmitoyl-[acyl-carrier protein] | intracellular | 2.3.1.179, 2.3.1.199, 2.3.1.41 | RPM_06530 | -